Transport, Outer Membrane in an organism or community that the file does not name
Subsystem of ML_bin_16_pep (JianfengLiu1/Biohydrogen_GEMs_iMeta), a genome-scale metabolic model of an organism or community that the file does not name. It holds 17 reactions.
The model file names no subsystems; reactions are grouped by the subsystem or pathway that their identifiers have in BiGG, VMH, KEGG or MetaCyc, so a group may be only a fragment of its pathway.

1. Co transport via diffusion (extracellular to periplasm) (COt_1)
   Carbon monoxide [extracellular space] <-> Carbon monoxide [periplasm]
   Genes: none (spontaneous)

Boundary reactions, extracellular space, both ways: 2,5-diketo-D-gluconate; 5-Aminopentanoate; L alaninylhistidine; L alaninylleucine; L alaninylthreonine; L alaninyltryptophan; L-Carnosine; L glycinylglutamine; L glycinylglutamate; Glycylglycine; L Glycinylmethionine; Glycylphenylalanine; L glycinylserine; L histidinylglycine; L histidinylhistidine; Leucylleucine.